One subsystem of SRR9220012.asm1 (Gibbons-Lab/2021_microbiome_course_data), a genome-scale metabolic model of an organism or community that the file does not name: 4 reactions and 3 genes.
The model file names no subsystems; reactions are grouped by the subsystem or pathway that their identifiers have in BiGG, VMH, KEGG or MetaCyc, so a group may be only a fragment of its pathway.

1. Galactose-6-phosphate isomerase
   D-Galactose 6-phosphate ⇌ D-Tagatose 6-phosphate  (cytosol)
   Genes: k141_52_87

2. CT6PT
   CTP + D-Tagatose 6-phosphate → CDP + H+ + D-Tagatose 1,6-biphosphate  (cytosol)
   Genes: k141_0_47

3. UT6PT
   D-Tagatose 6-phosphate + UTP → H+ + D-Tagatose 1,6-biphosphate + UDP  (cytosol)
   Genes: k141_0_47

4. Galactose 1 phosphate uridylyltransferase, EC 2.7.7.10, 2.7.7.64
   Alpha-D-Galactose 1-phosphate + H+ + UTP ⇌ Diphosphate + UDPgalactose  (cytosol)
   Genes: k141_49_158

Genes: k141_0_47, k141_52_87, k141_49_158

Subsystem: Galactose metabolism